Xylene degradation in Blautia sp. CAG:257 (metagenomic species pangenome msp_0052)
Subsystem of Gut microbiome atlas model msp_0052, a genome-scale metabolic model of Blautia sp. CAG:257 (metagenomic species pangenome msp_0052). It holds 4 reactions.
The model file names no subsystems; reactions are grouped by the subsystem or pathway that their identifiers have in BiGG, VMH, KEGG or MetaCyc, so a group may be only a fragment of its pathway.

1. 4-Methylbenzyl alcohol:NAD+ oxidoreductase, EC 1.1.1.90
   NAD + 4-Tolylcarbinol <=> NADH + H+ + p-Tolualdehyde  (cytosol)

2. Benzyl alcohol dehydrogenase, EC 1.1.1.90
   NAD + 3-methylbenzylalcohol <=> NADH + H+ + m-Tolualdehyde  (cytosol)

3. rxn03650, EC 1.1.1.90
   NAD + 2-Methylbenzyl alcohol <=> NADH + H+ + o-Tolualdehyde  (cytosol)

4. 2-Hydroxy-5-methyl-cis,cis-muconic-semialdehyde formylhydrolase, EC 3.7.1.9
   H2O + 2-Hydroxy-5-methyl-cis,cis-muconic semialdehyde => Formate + H+ + 2-Hydroxy-cis-hex-2,4-dienoate  (cytosol)